Squalene and cholesterol synthesis in Vibrio fluvialis I21563
Subsystem of AGORA 1.03 Vibrio fluvialis I21563, a genome-scale metabolic model of Vibrio fluvialis I21563. It holds 3 reactions and 3 genes.

reaction | equation | compartment | EC | gene rule | PMID
Hydroxymethylglutaryl CoA reductase (ir) | 2 H+ + Hydroxymethylglutaryl-CoA + 2 NADH → CoA + (R)-mevalonate + 2 NAD+ | cytosol | - | g.210315.CDS.3952 | -
Mevalonate Kinase (ATP) Cytosol | ATP + (R)-mevalonate → (R)-5-phosphonatomevalonate(3-) + ADP + H+ | cytosol | - | g.210315.CDS.349 | -
Isopentenyl-Diphosphate D-Isomerase | Isopentenyl diphosphate ⇌ Dimethylallyl diphosphate | cytosol | 5.3.3.2 | g.210315.CDS.1068 | -